A KEGG organism pathway
Organism: Providencia stuartii 2017-45-35 (Prokaryotes > Bacteria > Enterobacteria > Providencia)
The steps and any description are KEGG's general ones. This genome's genes are matched to them by orthology.

## Genes
rpsA (OI982_06130): 30S ribosomal protein S1 [K02945]
rpsB (OI982_07760): 30S ribosomal protein S2 [K02967]
rpsC (OI982_11805): 30S ribosomal protein S3 [K02982]
rpsD (OI982_11715): 30S ribosomal protein S4 [K02986]
rpsE (OI982_11750): 30S ribosomal protein S5 [K02988]
rpsF (OI982_11195): 30S ribosomal protein S6 [K02990]
rpsG (OI982_14485): 30S ribosomal protein S7 [K02992]
rpsH (OI982_11765): 30S ribosomal protein S8 [K02994]
rpsI (OI982_09545): 30S ribosomal protein S9 [K02996]
rpsJ (OI982_11840): 30S ribosomal protein S10 [K02946]
rpsK (OI982_11720): 30S ribosomal protein S11 [K02948]
rpsL (OI982_14480): 30S ribosomal protein S12 [K02950]
rpsM (OI982_11725): 30S ribosomal protein S13 [K02952]
rpsN (OI982_11770): 30S ribosomal protein S14 [K02954]
rpsO (OI982_10950): 30S ribosomal protein S15 [K02956]
rpsP (OI982_18020): 30S ribosomal protein S16 [K02959]
rpsQ (OI982_11790): 30S ribosomal protein S17 [K02961]
rpsR (OI982_11185): 30S ribosomal protein S18 [K02963]
rpsS (OI982_11815): 30S ribosomal protein S19 [K02965]
rpsT (OI982_16290): 30S ribosomal protein S20 [K02968]
rpsU (OI982_09195): 30S ribosomal protein S21 [K02970]
rplA (OI982_14515): 50S ribosomal protein L1 [K02863]
rplB (OI982_11820): 50S ribosomal protein L2 [K02886]
rplC (OI982_11835): 50S ribosomal protein L3 [K02906]
rplD (OI982_11830): 50S ribosomal protein L4 [K02926]
rplE (OI982_11775): 50S ribosomal protein L5 [K02931]
rplF (OI982_11760): 50S ribosomal protein L6 [K02933]
rplL (OI982_14525): 50S ribosomal protein L7/L12 [K02935]
rplI (OI982_11180): 50S ribosomal protein L9 [K02939]
rplJ (OI982_14520): 50S ribosomal protein L10 [K02864]
rplK (OI982_14510): 50S ribosomal protein L11 [K02867]
rplM (OI982_09550): 50S ribosomal protein L13 [K02871]
rplN (OI982_11785): 50S ribosomal protein L14 [K02874]
rplO (OI982_11740): 50S ribosomal protein L15 [K02876]
rplP (OI982_11800): 50S ribosomal protein L16 [K02878]
rplQ (OI982_11705): 50S ribosomal protein L17 [K02879]
rplR (OI982_11755): 50S ribosomal protein L18 [K02881]
rplS (OI982_18035): 50S ribosomal protein L19 [K02884]
rplT (OI982_04015): 50S ribosomal protein L20 [K02887]
rplU (OI982_11040): 50S ribosomal protein L21 [K02888]
rplV (OI982_11810): 50S ribosomal protein L22 [K02890]
rplW (OI982_11825): 50S ribosomal protein L23 [K02892]
rplX (OI982_11780): 50S ribosomal protein L24 [K02895]
rplY (OI982_00145): 50S ribosomal protein L25 [K02897]
rpmA (OI982_11035): 50S ribosomal protein L27 [K02899]
rpmB (OI982_12465): 50S ribosomal protein L28 [K02902]
rpmC (OI982_11795): 50S ribosomal protein L29 [K02904]
rpmD (OI982_11745): 50S ribosomal protein L30 [K02907]
rpmE (OI982_12040): 50S ribosomal protein L31 [K02909]
OI982_12740: type B 50S ribosomal protein L31 [K02909]
rpmF (OI982_00305): 50S ribosomal protein L32 [K02911]
rpmG (OI982_12460): 50S ribosomal protein L33 [K02913]
rpmH (OI982_12690): 50S ribosomal protein L34 [K02914]
rpmI (OI982_04020): 50S ribosomal protein L35 [K02916]
rpmJ (OI982_11730): 50S ribosomal protein L36 [K02919]
ykgO (OI982_12735): type B 50S ribosomal protein L36 [K02919]

Name of this pathway: Ribosome - Providencia stuartii 2017-45-35
KEGG pathway ptha03010
Class: Genetic Information Processing > Translation
